One subsystem of AGORA2 Mobiluncus curtisii ATCC 43063, a genome-scale metabolic model of Mobiluncus curtisii ATCC 43063, version 2.01: 9 reactions and 8 genes.
Reactions are grouped by the subsystem they have in other AGORA2 strains.

1. Hexokinase (D-Mannose:ATP), EC 2.7.1.1, 2.7.1.7
   ATP + D-Mannose -> ADP + proton + D-Mannose 6-phosphate  (cytoplasm)

2. Mannose-6-Phosphate Isomerase, EC 5.3.1.8
   D-Mannose 6-phosphate <-> D-Fructose 6-phosphate  (cytoplasm)
   Genes: g.2215.peg.974

3. Mannose-1-Phosphate Guanylyltransferase (GDP), EC 2.7.7.22
   GDP + proton + D-Mannose 1-phosphate -> GDP-alpha-D-mannose(2-) + hydrogenphosphate  (cytoplasm)
   Genes: g.2215.peg.366 or g.2215.peg.366

4. Alpha-galactosidase (EC 3.2.1.22)
   Water + mannotriose (beta-1,4) <-> D-Galactose + Melibiose  (cytoplasm)
   Genes: g.2215.peg.204

5. xylose isomerase, EC 5.3.1.5
   D-glucose <-> D-Fructose  (cytoplasm)
   Genes: g.2215.peg.374 or g.2215.peg.1773

6. Hexokinase (D-Fructose:ATP), EC 2.7.1.1, 2.7.1.4
   ATP + D-Fructose -> ADP + D-Fructose 6-phosphate + proton  (cytoplasm)

7. Ketohexokinase, EC 2.7.1.3
   ATP + D-Fructose -> ADP + D-Fructose 1-phosphate + proton  (cytoplasm)
   Genes: g.2215.peg.1233

8. D-Fructose 1-Phosphate D-Glyceraldehyde-3-Phosphate-Lyase, EC 4.1.2.13
   D-Fructose 1-phosphate <-> Dihydroxyacetone phosphate + D-Glyceraldehyde  (cytoplasm)
   Genes: g.2215.peg.1631

9. Triokinase, EC 2.7.1.28
   ATP + D-Glyceraldehyde -> ADP + Glyceraldehyde 3-phosphate + proton  (cytoplasm)
   Genes: g.2215.peg.992

Subsystem: Fructose and mannose metabolism